Metabolic pathways - Pseudomonas alkylphenolica (part 2 of 10)
KEGG pathway palk01100
Organism: Pseudomonas alkylphenolica (Prokaryotes > Bacteria > other Gammaproteobacteria > Pseudomonas)
Genes are placed on KEGG's reference pathway by orthology. The organism may not use every step.

[Pentose phosphate pathway (Pentose phosphate cycle) (module M00004, complete in this genome)]
1. beta-D-Glucose 6-phosphate <=> D-Glucono-1,5-lactone 6-phosphate. beta-D-Glucose 6-phosphate + NADP+ <=> D-Glucono-1,5-lactone 6-phosphate + NADPH + H+ (R02736, EC 1.1.1.363, 1.1.1.49). Catalysed by glucose-6-phosphate 1-dehydrogenase: PSAKL28_29780, PSAKL28_42260, PSAKL28_52170. Alternatively: beta-D-Glucose 6-phosphate + NAD+ <=> D-Glucono-1,5-lactone 6-phosphate + NADH + H+ (R10907, EC 1.1.1.363). Catalysed by glucose-6-phosphate 1-dehydrogenase: PSAKL28_29780, PSAKL28_42260, PSAKL28_52170.
2. D-Glucono-1,5-lactone 6-phosphate <=> 6-Phospho-D-gluconate. D-Glucono-1,5-lactone 6-phosphate + H2O <=> 6-Phospho-D-gluconate (R02035, EC 3.1.1.31). Catalysed by 6-phosphogluconolactonase: PSAKL28_42250.
3. 6-Phospho-D-gluconate <=> D-Ribulose 5-phosphate. 6-Phospho-D-gluconate + NADP+ <=> D-Ribulose 5-phosphate + CO2 + NADPH + H+ (R01528, EC 1.1.1.44). Catalysed by 6-phosphogluconate dehydrogenase: PSAKL28_29790. Alternatively: 6-Phospho-D-gluconate + NAD+ <=> D-Ribulose 5-phosphate + CO2 + NADH + H+ (R10221, EC 1.1.1.343). Catalysed by 6-phosphogluconate dehydrogenase: PSAKL28_29790.
4. D-Ribulose 5-phosphate <=> D-Xylulose 5-phosphate (R01529, EC 5.1.3.1). Catalysed by ribulose-phosphate 3-epimerase: PSAKL28_04540, PSAKL28_23180.
5. From the product of step 3: D-Ribulose 5-phosphate <=> D-Ribose 5-phosphate. D-Ribose 5-phosphate <=> D-Ribulose 5-phosphate (R01056, EC 5.3.1.6). Catalysed by ribose 5-phosphate isomerase A: PSAKL28_02110.
6. D-Ribose 5-phosphate + D-Xylulose 5-phosphate <=> Sedoheptulose 7-phosphate + D-Glyceraldehyde 3-phosphate. Sedoheptulose 7-phosphate + D-Glyceraldehyde 3-phosphate <=> D-Ribose 5-phosphate + D-Xylulose 5-phosphate (R01641, EC 2.2.1.1). Catalysed by transketolase: PSAKL28_48580.
7. Sedoheptulose 7-phosphate + D-Glyceraldehyde 3-phosphate <=> D-Erythrose 4-phosphate + D-Fructose 6-phosphate (R08575, EC 2.2.1.2). Catalysed by transaldolase: PSAKL28_16680.
8. D-Erythrose 4-phosphate + D-Xylulose 5-phosphate <=> D-Fructose 6-phosphate + D-Glyceraldehyde 3-phosphate. D-Fructose 6-phosphate + D-Glyceraldehyde 3-phosphate <=> D-Erythrose 4-phosphate + D-Xylulose 5-phosphate (R01067, EC 2.2.1.1). Catalysed by transketolase: PSAKL28_48580.
9. D-Fructose 6-phosphate <=> alpha-D-Glucose 6-phosphate. alpha-D-Glucose 6-phosphate <=> D-Fructose 6-phosphate (R13199, EC 5.3.1.9). Catalysed by glucose-6-phosphate isomerase: PSAKL28_07440.
10. alpha-D-Glucose 6-phosphate <=> beta-D-Glucose 6-phosphate (R02739, EC 5.1.3.15, 5.3.1.9). Catalysed by glucose-6-phosphate 1-epimerase: PSAKL28_51970; glucose-6-phosphate isomerase: PSAKL28_07440.

[Valine/isoleucine biosynthesis, pyruvate => valine / 2-oxobutanoate => isoleucine (module M00019, complete in this genome)]
1. Pyruvate <=> (S)-2-Acetolactate. (S)-2-Acetolactate + CO2 <=> 2 Pyruvate (R00226, EC 2.2.1.6). Catalysed by acetolactate synthase I/II/III large subunit: PSAKL28_07630, PSAKL28_10240, PSAKL28_39280; acetolactate synthase I/III small subunit: PSAKL28_07640.
2. (S)-2-Acetolactate <=> 3-Hydroxy-3-methyl-2-oxobutanoic acid (R05071, EC 1.1.1.86). Catalysed by ketol-acid reductoisomerase: PSAKL28_07650.
3. 3-Hydroxy-3-methyl-2-oxobutanoic acid => (R)-2,3-Dihydroxy-3-methylbutanoate. (R)-2,3-Dihydroxy-3-methylbutanoate + NADP+ <=> 3-Hydroxy-3-methyl-2-oxobutanoic acid + NADPH + H+ (R04440, EC 1.1.1.86). Catalysed by ketol-acid reductoisomerase: PSAKL28_07650.
  Alternative to steps 2-3: (S)-2-Acetolactate => (R)-2,3-Dihydroxy-3-methylbutanoate. (R)-2,3-Dihydroxy-3-methylbutanoate + NADP+ <=> (S)-2-Acetolactate + NADPH + H+ (R04439, EC 1.1.1.86). Catalysed by ketol-acid reductoisomerase: PSAKL28_07650.
4. (R)-2,3-Dihydroxy-3-methylbutanoate <=> 3-Methyl-2-oxobutanoic acid. (R)-2,3-Dihydroxy-3-methylbutanoate <=> 3-Methyl-2-oxobutanoic acid + H2O (R04441, EC 4.2.1.9). Catalysed by dihydroxy-acid dehydratase: PSAKL28_50230.
5. 3-Methyl-2-oxobutanoic acid <=> L-Valine. L-Valine + 2-Oxoglutarate <=> 3-Methyl-2-oxobutanoic acid + L-Glutamate (R01214, EC 2.6.1.42). Catalysed by branched-chain amino acid aminotransferase: PSAKL28_18060.
6. New starting compound: 2-Oxobutanoate <=> (S)-2-Aceto-2-hydroxybutanoate. Pyruvate + 2-Oxobutanoate <=> (S)-2-Aceto-2-hydroxybutanoate + CO2 (R08648, EC 2.2.1.6). Catalysed by acetolactate synthase I/II/III large subunit: PSAKL28_07630, PSAKL28_10240, PSAKL28_39280; acetolactate synthase I/III small subunit: PSAKL28_07640.
7. (S)-2-Aceto-2-hydroxybutanoate <=> (R)-3-Hydroxy-3-methyl-2-oxopentanoate (R05069, EC 1.1.1.86). Catalysed by ketol-acid reductoisomerase: PSAKL28_07650.
8. (R)-3-Hydroxy-3-methyl-2-oxopentanoate => (R)-2,3-Dihydroxy-3-methylpentanoate. (R)-2,3-Dihydroxy-3-methylpentanoate + NADP+ <=> (R)-3-Hydroxy-3-methyl-2-oxopentanoate + NADPH + H+ (R05068, EC 1.1.1.86). Catalysed by ketol-acid reductoisomerase: PSAKL28_07650.
9. (R)-2,3-Dihydroxy-3-methylpentanoate <=> (S)-3-Methyl-2-oxopentanoic acid. (R)-2,3-Dihydroxy-3-methylpentanoate <=> (S)-3-Methyl-2-oxopentanoic acid + H2O (R05070, EC 4.2.1.9). Catalysed by dihydroxy-acid dehydratase: PSAKL28_50230.
10. (S)-3-Methyl-2-oxopentanoic acid <=> L-Isoleucine. L-Isoleucine + 2-Oxoglutarate <=> (S)-3-Methyl-2-oxopentanoic acid + L-Glutamate (R02199, EC 2.6.1.42). Catalysed by branched-chain amino acid aminotransferase: PSAKL28_18060.

[Heme biosynthesis, plants and bacteria, glutamate => heme (module M00121, complete in this genome)]
1. L-Glutamate <=> L-Glutamyl-tRNA(Glu). tRNA(Glu) + L-Glutamate + ATP <=> L-Glutamyl-tRNA(Glu) + Diphosphate + AMP (R05578, EC 6.1.1.17). Catalysed by glutamyl-tRNA synthetase: PSAKL28_15100.
2. L-Glutamyl-tRNA(Glu) <=> (S)-4-Amino-5-oxopentanoate. L-Glutamyl-tRNA(Glu) + NADPH + H+ <=> (S)-4-Amino-5-oxopentanoate + tRNA(Glu) + NADP+ (R04109, EC 1.2.1.70). Catalysed by glutamyl-tRNA reductase: PSAKL28_45790.
3. (S)-4-Amino-5-oxopentanoate <=> 5-Aminolevulinate. 5-Aminolevulinate <=> (S)-4-Amino-5-oxopentanoate (R02272, EC 5.4.3.8). Catalysed by glutamate-1-semialdehyde 2,1-aminomutase: PSAKL28_06660.
4. 5-Aminolevulinate <=> Porphobilinogen. 2 5-Aminolevulinate <=> Porphobilinogen + 2 H2O (R00036, EC 4.2.1.24). Catalysed by porphobilinogen synthase: PSAKL28_50730.
5. Porphobilinogen <=> Hydroxymethylbilane. 4 Porphobilinogen + H2O <=> Hydroxymethylbilane + 4 Ammonia (R00084, EC 2.5.1.61). Catalysed by hydroxymethylbilane synthase: PSAKL28_50890.
6. Hydroxymethylbilane <=> Uroporphyrinogen III. Hydroxymethylbilane <=> Uroporphyrinogen III + H2O (R03165, EC 4.2.1.75). Catalysed by uroporphyrinogen-III synthase: PSAKL28_50880.
7. Uroporphyrinogen III <=> Coproporphyrinogen III. Uroporphyrinogen III <=> Coproporphyrinogen III + 4 CO2 (R03197, EC 4.1.1.37). Catalysed by uroporphyrinogen decarboxylase: PSAKL28_49640.
8. Coproporphyrinogen III <=> Protoporphyrinogen IX. Coproporphyrinogen III + Oxygen <=> Protoporphyrinogen IX + 2 CO2 + 2 H2O (R03220, EC 1.3.3.3). Catalysed by coproporphyrinogen III oxidase: PSAKL28_00600. Alternatively: Coproporphyrinogen III + 2 S-Adenosyl-L-methionine <=> Protoporphyrinogen IX + 2 CO2 + 2 L-Methionine + 2 5'-Deoxyadenosine (R06895, EC 1.3.98.3). Catalysed by oxygen-independent coproporphyrinogen III oxidase: PSAKL28_21140, PSAKL28_21150, PSAKL28_36610.
9. Protoporphyrinogen IX <=> Protoporphyrin. Protoporphyrinogen IX + 3 Acceptor <=> Protoporphyrin + 3 Reduced acceptor (R12605, EC 1.3.99.-). Catalysed by protoporphyrinogen IX oxidase: PSAKL28_04710.
10. Protoporphyrin <=> Heme. Protoporphyrin + Fe2+ <=> Heme + 2 H+ (R00310, EC 4.98.1.1). Catalysed by protoporphyrin/coproporphyrin ferrochelatase: PSAKL28_45680.

[Lysine biosynthesis, succinyl-DAP pathway, aspartate => lysine (module M00016, complete in this genome)]
1. L-Aspartate <=> 4-Phospho-L-aspartate. ATP + L-Aspartate <=> ADP + 4-Phospho-L-aspartate (R00480, EC 2.7.2.4). Catalysed by aspartate kinase: PSAKL28_38130.
2. 4-Phospho-L-aspartate <=> L-Aspartate 4-semialdehyde. L-Aspartate 4-semialdehyde + Orthophosphate + NADP+ <=> 4-Phospho-L-aspartate + NADPH + H+ (R02291, EC 1.2.1.11). Catalysed by aspartate-semialdehyde dehydrogenase: PSAKL28_15220.
3. L-Aspartate 4-semialdehyde <=> (2S,4S)-4-Hydroxy-2,3,4,5-tetrahydrodipicolinate. L-Aspartate 4-semialdehyde + Pyruvate <=> (2S,4S)-4-Hydroxy-2,3,4,5-tetrahydrodipicolinate + H2O (R10147, EC 4.3.3.7). Catalysed by 4-hydroxy-tetrahydrodipicolinate synthase: PSAKL28_21770, PSAKL28_40130.
4. (2S,4S)-4-Hydroxy-2,3,4,5-tetrahydrodipicolinate <=> 2,3,4,5-Tetrahydrodipicolinate. 2,3,4,5-Tetrahydrodipicolinate + NAD+ + H2O <=> (2S,4S)-4-Hydroxy-2,3,4,5-tetrahydrodipicolinate + NADH + H+ (R04198, EC 1.17.1.8). Catalysed by 4-hydroxy-tetrahydrodipicolinate reductase: PSAKL28_07190. Alternatively: 2,3,4,5-Tetrahydrodipicolinate + NADP+ + H2O <=> (2S,4S)-4-Hydroxy-2,3,4,5-tetrahydrodipicolinate + NADPH + H+ (R04199, EC 1.17.1.8). Catalysed by 4-hydroxy-tetrahydrodipicolinate reductase: PSAKL28_07190.
5. 2,3,4,5-Tetrahydrodipicolinate <=> N-Succinyl-2-L-amino-6-oxoheptanedioate. Succinyl-CoA + 2,3,4,5-Tetrahydrodipicolinate + H2O <=> CoA + N-Succinyl-2-L-amino-6-oxoheptanedioate (R04365, EC 2.3.1.117). Catalysed by 2,3,4,5-tetrahydropyridine-2,6-dicarboxylate N-succinyltransferase: PSAKL28_41170.
6. N-Succinyl-2-L-amino-6-oxoheptanedioate <=> N-Succinyl-LL-2,6-diaminoheptanedioate. N-Succinyl-LL-2,6-diaminoheptanedioate + 2-Oxoglutarate <=> N-Succinyl-2-L-amino-6-oxoheptanedioate + L-Glutamate (R04475, EC 2.6.1.17). Catalysed by acetylornithine/N-succinyldiaminopimelate aminotransferase: PSAKL28_04070; N-succinyldiaminopimelate aminotransferase: PSAKL28_41130.
7. N-Succinyl-LL-2,6-diaminoheptanedioate <=> LL-2,6-Diaminoheptanedioate. N-Succinyl-LL-2,6-diaminoheptanedioate + H2O <=> Succinate + LL-2,6-Diaminoheptanedioate (R02734, EC 3.5.1.18). Catalysed by succinyl-diaminopimelate desuccinylase: PSAKL28_41220.
8. LL-2,6-Diaminoheptanedioate <=> meso-2,6-Diaminoheptanedioate (R02735, EC 5.1.1.7). Catalysed by diaminopimelate epimerase: PSAKL28_51010.
9. meso-2,6-Diaminoheptanedioate <=> L-Lysine. meso-2,6-Diaminoheptanedioate <=> L-Lysine + CO2 (R00451, EC 4.1.1.20). Catalysed by diaminopimelate decarboxylase: PSAKL28_23150, PSAKL28_51000.

[Cobalamin biosynthesis, cobyrinate a,c-diamide => cobalamin (module M00122, complete in this genome)]
1. Cob(II)yrinate a,c diamide <=> Adenosyl cobyrinate a,c diamide. 2 ATP + 2 Cob(II)yrinate a,c diamide + [Reduced NADPH---hemoprotein reductase] <=> 2 Triphosphate + 2 Adenosyl cobyrinate a,c diamide + [Oxidized NADPH---hemoprotein reductase] (R12184, EC 2.5.1.17). Catalysed by cob(I)alamin adenosyltransferase: PSAKL28_09380; cob(I)alamin adenosyltransferase: PSAKL28_12880.
2. Adenosyl cobyrinate a,c diamide <=> Adenosyl cobyrinate hexaamide. Adenosyl cobyrinate a,c diamide + 4 L-Glutamine + 4 ATP + 4 H2O <=> Adenosyl cobyrinate hexaamide + 4 L-Glutamate + 4 Orthophosphate + 4 ADP (R05225, EC 6.3.5.10). Catalysed by adenosylcobyric acid synthase: PSAKL28_12930.
3. Adenosyl cobyrinate hexaamide <=> Adenosyl cobinamide. ATP + Adenosyl cobyrinate hexaamide + (R)-1-Aminopropan-2-ol <=> ADP + Orthophosphate + Adenosyl cobinamide (R07302, EC 6.3.1.10). Catalysed by cobalamin biosynthesis protein CobC: PSAKL28_12920; adenosylcobinamide-phosphate synthase: PSAKL28_12910.
4. Adenosyl cobinamide <=> Adenosyl cobinamide phosphate. Adenosyl cobinamide + ATP <=> Adenosyl cobinamide phosphate + ADP (R05221, EC 2.7.1.156). Catalysed by adenosylcobinamide kinase / adenosylcobinamide-phosphate guanylyltransferase: PSAKL28_12940. Alternatively: Adenosyl cobinamide + GTP <=> Adenosyl cobinamide phosphate + GDP (R06558, EC 2.7.1.156). Catalysed by adenosylcobinamide kinase / adenosylcobinamide-phosphate guanylyltransferase: PSAKL28_12940.
  Alternative to steps 3-4: Adenosyl cobyrinate hexaamide <=> Adenosyl cobinamide phosphate. Adenosyl cobyrinate hexaamide + D-1-Aminopropan-2-ol O-phosphate + ATP <=> Adenosyl cobinamide phosphate + ADP + Orthophosphate (R06529, EC 6.3.1.10). Catalysed by cobalamin biosynthesis protein CobC: PSAKL28_12920; adenosylcobinamide-phosphate synthase: PSAKL28_12910.
5. Adenosyl cobinamide phosphate <=> Adenosine-GDP-cobinamide. Adenosyl cobinamide phosphate + GTP <=> Adenosine-GDP-cobinamide + Diphosphate (R05222, EC 2.7.7.62). Catalysed by adenosylcobinamide kinase / adenosylcobinamide-phosphate guanylyltransferase: PSAKL28_12940.
6. New starting compound: Dimethylbenzimidazole <=> N1-(5-Phospho-alpha-D-ribosyl)-5,6-dimethylbenzimidazole. Nicotinate D-ribonucleotide + Dimethylbenzimidazole <=> Nicotinate + N1-(5-Phospho-alpha-D-ribosyl)-5,6-dimethylbenzimidazole + H+ (R04148, EC 2.4.2.21). Catalysed by nicotinate-nucleotide--dimethylbenzimidazole phosphoribosyltransferase: PSAKL28_12950.
7. N1-(5-Phospho-alpha-D-ribosyl)-5,6-dimethylbenzimidazole <=> alpha-Ribazole. N1-(5-Phospho-alpha-D-ribosyl)-5,6-dimethylbenzimidazole + H2O <=> alpha-Ribazole + Orthophosphate (R04594, EC 3.1.3.73). Catalysed by alpha-ribazole phosphatase: PSAKL28_12960.
8. Adenosine-GDP-cobinamide + alpha-Ribazole <=> Cobamide coenzyme. Cobamide coenzyme + GMP <=> Adenosine-GDP-cobinamide + alpha-Ribazole (R05223, EC 2.7.8.26). Catalysed by adenosylcobinamide-GDP ribazoletransferase: PSAKL28_12970.

[Lysine degradation, bacteria, L-lysine => glutarate => succinate/acetyl-CoA (module M00957, complete in this genome)]
1. L-Lysine <=> 5-Aminopentanamide. L-Lysine + Oxygen <=> 5-Aminopentanamide + CO2 + H2O (R00449, EC 1.13.12.2). Catalysed by lysine 2-monooxygenase: PSAKL28_04170.
2. 5-Aminopentanamide <=> 5-Aminopentanoate. 5-Aminopentanamide + H2O <=> 5-Aminopentanoate + Ammonia (R02273, EC 3.5.1.30). Catalysed by 5-aminopentanamidase: PSAKL28_04160.
3. 5-Aminopentanoate <=> 5-Oxopentanoate. 5-Aminopentanoate + 2-Oxoglutarate <=> 5-Oxopentanoate + L-Glutamate (R02274, EC 2.6.1.48). Catalysed by 5-aminovalerate/4-aminobutyrate aminotransferase: PSAKL28_01760.
4. 5-Oxopentanoate <=> Glutarate. 5-Oxopentanoate + NAD+ + H2O <=> Glutarate + NADH + H+ (R02401, EC 1.2.1.20). Catalysed by succinate-semialdehyde dehydrogenase / glutarate-semialdehyde dehydrogenase: PSAKL28_01750, PSAKL28_33300.
5. Glutarate + 2-Oxoglutarate <=> (S)-2-Hydroxyglutarate + Succinate. Reaction R12216. No gene is listed for this step.
6. (S)-2-Hydroxyglutarate <=> 2-Oxoglutarate. (S)-2-Hydroxyglutarate + Quinone <=> 2-Oxoglutarate + Hydroquinone (R12217, EC 1.1.5.13). Catalysed by (S)-2-hydroxyglutarate dehydrogenase: PSAKL28_15690.
7. From the product of step 4: Glutarate <=> Glutaryl-CoA. Glutarate + Succinyl-CoA <=> Glutaryl-CoA + Succinate (R13035, EC 2.8.3.-). Catalysed by glutaryl-CoA transferase: PSAKL28_01410.
8. Glutaryl-CoA <=> Crotonoyl-CoA. Glutaryl-CoA + Electron-transferring flavoprotein <=> Crotonoyl-CoA + Reduced electron-transferring flavoprotein + CO2 (R02488, EC 1.3.8.6). Catalysed by glutaryl-CoA dehydrogenase: PSAKL28_01400.
9. Crotonoyl-CoA <=> (S)-3-Hydroxybutanoyl-CoA. Reaction R03026 (PSAKL28_35410, PSAKL28_16360), as in step 26 of module M00087.
10. (S)-3-Hydroxybutanoyl-CoA <=> Acetoacetyl-CoA. Reaction R01975 (PSAKL28_16360, PSAKL28_22170), as in step 27 of module M00087.
11. Acetoacetyl-CoA <=> Acetyl-CoA. Reaction R00238 (PSAKL28_07410, PSAKL28_21750, PSAKL28_29980, PSAKL28_30770, PSAKL28_35430, PSAKL28_46920, PSAKL28_16370), as in step 28 of module M00087.

[Methylcitrate cycle (module M00982, complete in this genome)]
1. Oxaloacetate + Propanoyl-CoA <=> 2-Methylcitrate. 2-Methylcitrate + CoA <=> Propanoyl-CoA + Oxaloacetate + H2O (R00931, EC 2.3.3.5). Catalysed by 2-methylcitrate synthase: PSAKL28_17840.
2. 2-Methylcitrate <=> 2-Methyl-trans-aconitate. 2-Methylcitrate <=> 2-Methyl-trans-aconitate + H2O (R11263, EC 4.2.1.117). Catalysed by 2-methylcitrate dehydratase (2-methyl-trans-aconitate forming): PSAKL28_17850.
3. 2-Methyl-trans-aconitate <=> (Z)-But-2-ene-1,2,3-tricarboxylate (R11264, EC 5.3.3.-). Catalysed by 2-methylaconitate isomerase: PSAKL28_17860.
  Alternative to steps 2-3: 2-Methylcitrate <=> (Z)-But-2-ene-1,2,3-tricarboxylate. 2-Methylcitrate <=> (Z)-But-2-ene-1,2,3-tricarboxylate + H2O (R04424, EC 4.2.1.79). Catalysed by 2-methylcitrate dehydratase: PSAKL28_17870.
4. (Z)-But-2-ene-1,2,3-tricarboxylate <=> (2S,3R)-3-Hydroxybutane-1,2,3-tricarboxylate. (2S,3R)-3-Hydroxybutane-1,2,3-tricarboxylate <=> (Z)-But-2-ene-1,2,3-tricarboxylate + H2O (R04425, EC 4.2.1.99). Catalysed by aconitate hydratase 2 / 2-methylisocitrate dehydratase: PSAKL28_17880, PSAKL28_25850.
5. (2S,3R)-3-Hydroxybutane-1,2,3-tricarboxylate <=> Succinate. (2S,3R)-3-Hydroxybutane-1,2,3-tricarboxylate <=> Pyruvate + Succinate (R00409, EC 4.1.3.30). Catalysed by isocitrate/methylisocitrate lyase: PSAKL28_34430; methylisocitrate lyase: PSAKL28_17830.
6. Succinate <=> Fumarate. Reaction R02164 (PSAKL28_36120, PSAKL28_36110, PSAKL28_36140, PSAKL28_36130), as in step 8 of module M00009.
7. Fumarate <=> (S)-Malate. Reaction R01082 (PSAKL28_09800, PSAKL28_13640, PSAKL28_42960), as in step 9 of module M00009.
8. (S)-Malate <=> Oxaloacetate. Reaction R00342 (PSAKL28_22680), as in step 10 of module M00009. Alternatively: Reaction R00361 (PSAKL28_16190, PSAKL28_45620), as in step 10 of module M00009.

[Riboflavin biosynthesis, plants and bacteria, GTP => riboflavin/FMN/FAD (module M00125, complete in this genome)]
1. GTP <=> 2,5-Diamino-6-(5-phospho-D-ribosylamino)pyrimidin-4(3H)-one. GTP + 4 H2O <=> Formate + 2,5-Diamino-6-(5-phospho-D-ribosylamino)pyrimidin-4(3H)-one + 2 Orthophosphate (R00425, EC 3.5.4.25). Catalysed by GTP cyclohydrolase II: PSAKL28_05560; 3,4-dihydroxy 2-butanone 4-phosphate synthase / GTP cyclohydrolase II: PSAKL28_05500.
2. 2,5-Diamino-6-(5-phospho-D-ribosylamino)pyrimidin-4(3H)-one <=> 5-Amino-6-(5'-phosphoribosylamino)uracil. 2,5-Diamino-6-(5-phospho-D-ribosylamino)pyrimidin-4(3H)-one + H2O <=> 5-Amino-6-(5'-phosphoribosylamino)uracil + Ammonia (R03459, EC 3.5.4.26). Catalysed by diaminohydroxyphosphoribosylaminopyrimidine deaminase / 5-amino-6-(5-phosphoribosylamino)uracil reductase: PSAKL28_05480.
3. 5-Amino-6-(5'-phosphoribosylamino)uracil <=> 5-Amino-6-(5'-phospho-D-ribitylamino)uracil. 5-Amino-6-(5'-phospho-D-ribitylamino)uracil + NADP+ <=> 5-Amino-6-(5'-phosphoribosylamino)uracil + NADPH + H+ (R03458, EC 1.1.1.193). Catalysed by diaminohydroxyphosphoribosylaminopyrimidine deaminase / 5-amino-6-(5-phosphoribosylamino)uracil reductase: PSAKL28_05480.
4. 5-Amino-6-(5'-phospho-D-ribitylamino)uracil <=> 5-Amino-6-(1-D-ribitylamino)uracil. 5-Amino-6-(5'-phospho-D-ribitylamino)uracil + H2O <=> 5-Amino-6-(1-D-ribitylamino)uracil + Orthophosphate (R07280, EC 3.1.3.104). Catalysed by FMN hydrolase / 5-amino-6-(5-phospho-D-ribitylamino)uracil phosphatase: PSAKL28_51040.
5. New starting compound: D-Ribulose 5-phosphate <=> L-3,4-Dihydroxybutan-2-one 4-phosphate. D-Ribulose 5-phosphate <=> L-3,4-Dihydroxybutan-2-one 4-phosphate + Formate (R07281, EC 4.1.99.12). Catalysed by 3,4-dihydroxy 2-butanone 4-phosphate synthase / GTP cyclohydrolase II: PSAKL28_05500.
6. 5-Amino-6-(1-D-ribitylamino)uracil + L-3,4-Dihydroxybutan-2-one 4-phosphate <=> 6,7-Dimethyl-8-(D-ribityl)lumazine. 5-Amino-6-(1-D-ribitylamino)uracil + L-3,4-Dihydroxybutan-2-one 4-phosphate <=> 6,7-Dimethyl-8-(D-ribityl)lumazine + 2 H2O + Orthophosphate (R04457, EC 2.5.1.78). Catalysed by 6,7-dimethyl-8-ribityllumazine synthase: PSAKL28_05510, PSAKL28_38150.
7. 6,7-Dimethyl-8-(D-ribityl)lumazine <=> Riboflavin. 2 6,7-Dimethyl-8-(D-ribityl)lumazine <=> Riboflavin + 5-Amino-6-(1-D-ribitylamino)uracil (R00066, EC 2.5.1.9). Catalysed by riboflavin synthase: PSAKL28_05490.
8. Riboflavin <=> FMN. ATP + Riboflavin <=> ADP + FMN (R00549, EC 2.7.1.26). Catalysed by riboflavin kinase / FMN adenylyltransferase: PSAKL28_07740.
9. FMN <=> FAD. ATP + FMN <=> Diphosphate + FAD (R00161, EC 2.7.7.2). Catalysed by riboflavin kinase / FMN adenylyltransferase: PSAKL28_07740.

[Histidine biosynthesis, PRPP => histidine (module M00026, complete in this genome)]
1. 5-Phospho-alpha-D-ribose 1-diphosphate <=> 1-(5-Phospho-D-ribosyl)-ATP. 1-(5-Phospho-D-ribosyl)-ATP + Diphosphate <=> ATP + 5-Phospho-alpha-D-ribose 1-diphosphate (R01071, EC 2.4.2.17). Catalysed by ATP phosphoribosyltransferase: PSAKL28_42750; ATP phosphoribosyltransferase regulatory subunit: PSAKL28_47880.
2. 1-(5-Phospho-D-ribosyl)-ATP <=> Phosphoribosyl-AMP. 1-(5-Phospho-D-ribosyl)-ATP + H2O <=> Phosphoribosyl-AMP + Diphosphate (R04035, EC 3.6.1.31). Catalysed by phosphoribosyl-ATP pyrophosphohydrolase: PSAKL28_49070.
3. Phosphoribosyl-AMP <=> 5-(5-Phospho-D-ribosylaminoformimino)-1-(5-phosphoribosyl)-imidazole-4-carboxamide. Phosphoribosyl-AMP + H2O <=> 5-(5-Phospho-D-ribosylaminoformimino)-1-(5-phosphoribosyl)-imidazole-4-carboxamide (R04037, EC 3.5.4.19). Catalysed by phosphoribosyl-AMP cyclohydrolase: PSAKL28_49060.
4. 5-(5-Phospho-D-ribosylaminoformimino)-1-(5-phosphoribosyl)-imidazole-4-carboxamide <=> N-(5'-Phospho-D-1'-ribulosylformimino)-5-amino-1-(5''-phospho-D-ribosyl)-4-imidazolecarboxamide (R04640, EC 5.3.1.16). Catalysed by phosphoribosylformimino-5-aminoimidazole carboxamide ribotide isomerase: PSAKL28_03240.
5. N-(5'-Phospho-D-1'-ribulosylformimino)-5-amino-1-(5''-phospho-D-ribosyl)-4-imidazolecarboxamide <=> D-erythro-1-(Imidazol-4-yl)glycerol 3-phosphate. N-(5'-Phospho-D-1'-ribulosylformimino)-5-amino-1-(5''-phospho-D-ribosyl)-4-imidazolecarboxamide + L-Glutamine <=> D-erythro-1-(Imidazol-4-yl)glycerol 3-phosphate + 1-(5'-Phosphoribosyl)-5-amino-4-imidazolecarboxamide + L-Glutamate (R04558, EC 4.3.2.10). Catalysed by imidazole glycerol-phosphate synthase subunit HisF: PSAKL28_03250; imidazole glycerol-phosphate synthase subunit HisH: PSAKL28_03220.
6. D-erythro-1-(Imidazol-4-yl)glycerol 3-phosphate <=> 3-(Imidazol-4-yl)-2-oxopropyl phosphate. D-erythro-1-(Imidazol-4-yl)glycerol 3-phosphate <=> 3-(Imidazol-4-yl)-2-oxopropyl phosphate + H2O (R03457, EC 4.2.1.19). Catalysed by imidazoleglycerol-phosphate dehydratase: PSAKL28_03210.
7. 3-(Imidazol-4-yl)-2-oxopropyl phosphate <=> L-Histidinol phosphate. L-Histidinol phosphate + 2-Oxoglutarate <=> 3-(Imidazol-4-yl)-2-oxopropyl phosphate + L-Glutamate (R03243, EC 2.6.1.9). Catalysed by histidinol-phosphate aminotransferase: PSAKL28_42730.
8. L-Histidinol phosphate <=> L-Histidinol. Reaction R03013. No gene is listed for this step.
9. L-Histidinol <=> L-Histidinal. L-Histidinol + NAD+ <=> L-Histidinal + NADH + H+ (R03012, EC 1.1.1.23). Catalysed by histidinol dehydrogenase: PSAKL28_42740.
10. L-Histidinal <=> L-Histidine. L-Histidinal + H2O + NAD+ <=> L-Histidine + NADH + H+ (R01163, EC 1.1.1.23). Catalysed by histidinol dehydrogenase: PSAKL28_42740.

[Leucine degradation, leucine => acetoacetate + acetyl-CoA (module M00036, complete in this genome)]
1. L-Leucine <=> 4-Methyl-2-oxopentanoate. L-Leucine + 2-Oxoglutarate <=> 4-Methyl-2-oxopentanoate + L-Glutamate (R01090, EC 2.6.1.42). Catalysed by branched-chain amino acid aminotransferase: PSAKL28_18060.
2. 4-Methyl-2-oxopentanoate + Enzyme N6-(lipoyl)lysine => [Dihydrolipoyllysine-residue (2-methylpropanoyl)transferase] S-(3-methylbutanoyl)dihydrolipoyllysine. 4-Methyl-2-oxopentanoate + Thiamin diphosphate <=> 3-Methyl-1-hydroxybutyl-ThPP + CO2 (R07601, EC 1.2.4.4). Catalysed by 2-oxoisovalerate dehydrogenase E1 component subunit alpha: PSAKL28_37960; 2-oxoisovalerate dehydrogenase E1 component subunit beta: PSAKL28_37970. Then: 3-Methyl-1-hydroxybutyl-ThPP + Enzyme N6-(lipoyl)lysine <=> [Dihydrolipoyllysine-residue (2-methylpropanoyl)transferase] S-(3-methylbutanoyl)dihydrolipoyllysine + Thiamin diphosphate (R07602, EC 1.2.4.4). Catalysed by 2-oxoisovalerate dehydrogenase E1 component subunit alpha: PSAKL28_37960; 2-oxoisovalerate dehydrogenase E1 component subunit beta: PSAKL28_37970.
3. [Dihydrolipoyllysine-residue (2-methylpropanoyl)transferase] S-(3-methylbutanoyl)dihydrolipoyllysine <=> 3-Methylbutanoyl-CoA + Enzyme N6-(dihydrolipoyl)lysine. 3-Methylbutanoyl-CoA + Enzyme N6-(dihydrolipoyl)lysine <=> CoA + [Dihydrolipoyllysine-residue (2-methylpropanoyl)transferase] S-(3-methylbutanoyl)dihydrolipoyllysine (R04097, EC 2.3.1.168). Catalysed by 2-oxoisovalerate dehydrogenase E2 component (dihydrolipoyl transacylase): PSAKL28_37980.
4. Enzyme N6-(dihydrolipoyl)lysine <=> Enzyme N6-(lipoyl)lysine. Reaction R07618 (PSAKL28_36080, PSAKL28_37990, PSAKL28_52340), as in step 6 of module M00009.
5. From the product of step 3: 3-Methylbutanoyl-CoA <=> 3-Methylcrotonyl-CoA. 3-Methylbutanoyl-CoA + FAD <=> 3-Methylcrotonyl-CoA + FADH2 (R04095, EC 1.3.8.4, 1.3.8.7). Catalysed by acyl-CoA dehydrogenase: PSAKL28_23930, PSAKL28_34750; isovaleryl-CoA dehydrogenase: PSAKL28_20960.
6. 3-Methylcrotonyl-CoA <=> 3-Methylglutaconyl-CoA. ATP + 3-Methylcrotonyl-CoA + HCO3- <=> ADP + Orthophosphate + 3-Methylglutaconyl-CoA (R04138, EC 6.4.1.4). Catalysed by 3-methylcrotonyl-CoA carboxylase alpha subunit: PSAKL28_20930; 3-methylcrotonyl-CoA carboxylase beta subunit: PSAKL28_20950.
7. 3-Methylglutaconyl-CoA <=> (S)-3-Hydroxy-3-methylglutaryl-CoA. (S)-3-Hydroxy-3-methylglutaryl-CoA <=> 3-Methylglutaconyl-CoA + H2O (R02085, EC 4.2.1.18). Catalysed by methylglutaconyl-CoA hydratase: PSAKL28_20940.
8. (S)-3-Hydroxy-3-methylglutaryl-CoA <=> Acetoacetate. (S)-3-Hydroxy-3-methylglutaryl-CoA <=> Acetyl-CoA + Acetoacetate (R01360, EC 4.1.3.4). Catalysed by hydroxymethylglutaryl-CoA lyase: PSAKL28_34780.

[Ubiquinone biosynthesis, prokaryotes, chorismate (+ polyprenyl-PP) => ubiquinol (module M00117, complete in this genome)]
1. Chorismate <=> 4-Hydroxybenzoate. 4-Hydroxybenzoate + Pyruvate <=> Chorismate (R01302, EC 4.1.3.40). Catalysed by chorismate lyase: PSAKL28_51820.
2. 4-Hydroxybenzoate + all-trans-Polyprenyl diphosphate <=> 4-Hydroxy-3-polyprenylbenzoate. all-trans-Polyprenyl diphosphate + 4-Hydroxybenzoate <=> 4-Hydroxy-3-polyprenylbenzoate + Diphosphate (R05000, EC 2.5.1.39). Catalysed by 4-hydroxybenzoate polyprenyltransferase: PSAKL28_51830.
3. 4-Hydroxy-3-polyprenylbenzoate <=> 2-Polyprenylphenol. 2-Polyprenylphenol + CO2 <=> 4-Hydroxy-3-polyprenylbenzoate (R04985, EC 4.1.1.98). Catalysed by 4-hydroxy-3-polyprenylbenzoate decarboxylase: PSAKL28_50680; flavin prenyltransferase: PSAKL28_06290.
4. 2-Polyprenylphenol <=> 2-Polyprenyl-6-hydroxyphenol. 2-Polyprenylphenol + NADPH + H+ + Oxygen <=> 2-Polyprenyl-6-hydroxyphenol + NADP+ + H2O (R08768, EC 1.14.13.240). Catalysed by 2-polyprenylphenol 6-hydroxylase: PSAKL28_50500.
5. 2-Polyprenyl-6-hydroxyphenol <=> 2-Polyprenyl-6-methoxyphenol. 2-Polyprenyl-6-hydroxyphenol + S-Adenosyl-L-methionine <=> 2-Polyprenyl-6-methoxyphenol + S-Adenosyl-L-homocysteine (R08769, EC 2.1.1.222). Catalysed by 2-polyprenyl-6-hydroxyphenyl methylase / 3-demethylubiquinone-9 3-methyltransferase: PSAKL28_13740.
6. 2-Polyprenyl-6-methoxyphenol <=> 2-Methoxy-6-all-trans-polyprenyl-1,4-benzoquinol. 2-Polyprenyl-6-methoxyphenol + Oxygen <=> 2-Methoxy-6-all-trans-polyprenyl-1,4-benzoquinol + H2O (R12658, EC 1.14.13.-). Catalysed by 2-octaprenyl-6-methoxyphenol hydroxylase: PSAKL28_50520.
7. 2-Methoxy-6-all-trans-polyprenyl-1,4-benzoquinol <=> 5-Methoxy-2-methyl-3-(all-trans-polyprenyl)benzene-1,4-diol. S-Adenosyl-L-methionine + 2-Methoxy-6-all-trans-polyprenyl-1,4-benzoquinol <=> S-Adenosyl-L-homocysteine + 5-Methoxy-2-methyl-3-(all-trans-polyprenyl)benzene-1,4-diol (R09737, EC 2.1.1.201). Catalysed by demethylmenaquinone methyltransferase / 2-methoxy-6-polyprenyl-1,4-benzoquinol methylase: PSAKL28_49030.
8. 5-Methoxy-2-methyl-3-(all-trans-polyprenyl)benzene-1,4-diol <=> 3-Demethylubiquinol. 5-Methoxy-2-methyl-3-(all-trans-polyprenyl)benzene-1,4-diol + Reduced acceptor + Oxygen <=> 3-Demethylubiquinol + Acceptor + H2O (R12067, EC 1.14.99.60). Catalysed by 3-demethoxyubiquinol 3-hydroxylase: PSAKL28_04660.
9. 3-Demethylubiquinol <=> Ubiquinol. S-Adenosyl-L-methionine + 3-Demethylubiquinol <=> S-Adenosyl-L-homocysteine + Ubiquinol (R12657, EC 2.1.1.64). Catalysed by 2-polyprenyl-6-hydroxyphenyl methylase / 3-demethylubiquinone-9 3-methyltransferase: PSAKL28_13740.

[Deoxyribonucleotide biosynthesis, ADP/GDP/CDP/UDP => dATP/dGTP/dCTP/dUTP (module M00053, complete in this genome)]
1. ADP <=> dADP. dADP + Thioredoxin disulfide + H2O <=> Thioredoxin + ADP (R02017, EC 1.17.4.1). Catalysed by ribonucleoside-diphosphate reductase alpha chain: PSAKL28_12490; ribonucleoside-diphosphate reductase beta chain: PSAKL28_12480.
2. dADP <=> dATP. ATP + dADP <=> ADP + dATP (R01137, EC 2.7.4.6). Catalysed by nucleoside-diphosphate kinase: PSAKL28_43580.
3. New starting compound: GDP <=> dGDP. dGDP + Thioredoxin disulfide + H2O <=> GDP + Thioredoxin (R02019, EC 1.17.4.1). Catalysed by ribonucleoside-diphosphate reductase alpha chain: PSAKL28_12490; ribonucleoside-diphosphate reductase beta chain: PSAKL28_12480.
4. dGDP <=> dGTP. ATP + dGDP <=> ADP + dGTP (R01857, EC 2.7.4.6). Catalysed by nucleoside-diphosphate kinase: PSAKL28_43580.
5. New starting compound: CDP <=> dCDP. dCDP + Thioredoxin disulfide + H2O <=> Thioredoxin + CDP (R02024, EC 1.17.4.1). Catalysed by ribonucleoside-diphosphate reductase alpha chain: PSAKL28_12490; ribonucleoside-diphosphate reductase beta chain: PSAKL28_12480.
6. dCDP <=> dCTP. ATP + dCDP <=> ADP + dCTP (R02326, EC 2.7.4.6). Catalysed by nucleoside-diphosphate kinase: PSAKL28_43580.
